One subsystem of BPE_RA8 (Devlin-Moyer/macaw), a genome-scale metabolic model of an organism or community that the file does not name: 8 reactions and 6 genes.

reaction | equation | compartment | EC | gene rule | PMID
dUDP kinase | ATP + dUDP → ADP + dUTP | system | 2.7.4.6 | BP2202 | -
deoxyuridine 5'-triphosphate nucleotidohydrolase;dUTPase;dUTP pyrophosphohydrolase;deoxyuridine triphosphatase;dUTP diphosphatase | dUTP + H2O → dUMP + diphosphate + H+ | system | 3.6.1.23, 3.6.1.9 | BP2578 | -
thymidylate synthase;dTMP synthase;5,10-methylenetetrahydrofolate:dUMP C-methyltransferase | dUMP + (-)CH2H4folate → DIHYDROFOLATE-GLU-N + dTMP | system | 2.1.1.45 | BP3154 | -
thymidylate kinase;dTMP kinase | ATP + dTMP → ADP + dTDP | system | 2.7.4.12, 2.7.4.13, 2.7.4.9 | BP1847 | -
dTDP kinase | ATP + dTDP → ADP + dTTP | system | 2.7.4.6 | BP2202 | -
CDP reductase | CDP + Red-Thioredoxin → dCDP + Ox-Thioredoxin + H2O | system | 1.17.4.1 | BP2983 | -
dCDP kinase | ATP + dCDP → ADP + dCTP | system | 2.7.4.6 | BP2202 | -
dCTP deaminase | dCTP + H+ + H2O → ammonium + dUTP | system | 3.5.4.13 | BP0185 | -

Subsystem: superpathway of pyrimidine deoxyribonucleotides de novo biosynthesis (E. coli)